Unassigned in Enterococcus gilvus CR1
Subsystem of AGORA2 Enterococcus gilvus CR1, a genome-scale metabolic model of Enterococcus gilvus CR1, version 2.01. It holds 3 reactions and 3 genes.

1. ATP:(R)-Glycerate 3-Phosphotransferase Ec:2.7.1.31 (r0339)
   ATP + D-glycerate -> 3-Phospho-D-glycerate + ADP + H+  (cytosol)
   Genes: EGCR1_RS00300 or EGCR1_RS17900

2. Isocitrate:NADP+ Oxidoreductase (Decarboxylating) Ec:1.1.1.42 (r0422)
   Isocitrate + NADP+ <-> oxalatosuccinate(3-) + H+ + NADPH  (cytosol)
   Genes: icd

3. Oxalosuccinate:NADP+ Oxidoreductase (Decarboxylating) Ec:1.1.1.42 (r0082)
   oxalatosuccinate(3-) + H+ -> 2-Oxoglutarate + CO2  (cytosol)
   Genes: icd